Organism: Bacteroides fluxus YIT 12057
Category: Metabolite Pathway / Metabolic
Propagated by homology from SMP0000841

Summary:
Galactose can be synthesized through two pathways: melibiose degradation involving an alpha galactosidase and lactose degradation involving a beta galactosidase. Melibiose is first transported inside the cell through the melibiose:Li+/Na+/H+ symporter. Once inside the cell, melibiose is degraded through alpha galactosidase into an alpha-D-galactose and a beta-D-glucose. The beta-D-glucose is phosphorylated by a glucokinase to produce a beta-D-glucose-6-phosphate which can spontaneously be turned into a alpha D glucose 6 phosphate. This alpha D-glucose-6-phosphate is metabolized into a glucose -1-phosphate through a phosphoglucomutase-1. The glucose -1-phosphate is transformed into a uridine diphosphate glucose through UTP--glucose-1-phosphate uridylyltransferase. The product, uridine diphosphate glucose, can undergo a reversible reaction in which it can be turned into uridine diphosphategalactose through an UDP-glucose 4-epimerase. Galactose can also be produced by lactose degradation involving a lactose permease to uptake lactose from the environment and a beta-galactosidase to turn lactose into Beta-D-galactose. Beta-D-galactose can also be uptaken from the environment through a galactose proton symporter. Galactose is degraded through the following process: Beta-D-galactose is introduced into the cytoplasm through a galactose proton symporter, or it can be synthesized from an alpha lactose that is introduced into the cytoplasm through a lactose permease. Alpha lactose interacts with water through a beta-galactosidase resulting in a beta-D-glucose and beta-D-galactose. Beta-D-galactose is isomerized into D-galactose. D-Galactose undergoes phosphorylation through a galactokinase, hence producing galactose 1 phosphate. On the other side of the pathway, a gluose-1-phosphate (product of the interaction of alpha-D-glucose 6-phosphate with a phosphoglucomutase resulting in a alpha-D-glucose-1-phosphate, an isomer of Glucose 1-phosphate, or an isomer of Beta-D-glucose 1-phosphate) interacts with UTP and a hydrogen ion in order to produce a uridine diphosphate glucose. This is followed by the interaction of galactose-1-phosphate with an established amount of uridine diphosphate glucose through a galactose-1-phosphate uridylyltransferase, which in turn output a glucose-1-phosphate and a uridine diphosphate galactose. The glucose -1-phosphate is transformed into a uridine diphosphate glucose through UTP--glucose-1-phosphate uridylyltransferase. The product, uridine diphosphate glucose, can undergo a reversible reaction in which it can be turned into uridine diphosphategalactose through an UDP-glucose 4-epimerase, and so the cycle can keep going as long as more lactose or galactose is imported into the cell

Pathway: Galactose Metabolism (SMP0404606)